Cysteine and methionine metabolism - Actinoplanes sp. L3-i22
KEGG pathway actl00270
Organism: Actinoplanes sp. L3-i22 (Prokaryotes > Bacteria > Actinomycetota > Actinoplanes)
Genes are placed on KEGG's reference pathway by orthology. The organism may not use every step.
Only part of this genome's gene assignments is listed here.
Class: Metabolism > Amino acid metabolism

Methionine biosynthesis, aspartate => homoserine => methionine (module M00017, complete in this genome)
Step 1: L-Aspartate => 4-Phospho-L-aspartate. ATP + L-Aspartate <=> ADP + 4-Phospho-L-aspartate (R00480, EC 2.7.2.4). Catalysed by aspartate kinase: L3i22_104550.
Step 2: 4-Phospho-L-aspartate => L-Aspartate 4-semialdehyde. L-Aspartate 4-semialdehyde + Orthophosphate + NADP+ <=> 4-Phospho-L-aspartate + NADPH + H+ (R02291, EC 1.2.1.11). Catalysed by aspartate-semialdehyde dehydrogenase: asd (L3i22_014920), asd (L3i22_104540).
Step 3: L-Aspartate 4-semialdehyde <=> L-Homoserine. L-Homoserine + NAD+ <=> L-Aspartate 4-semialdehyde + NADH + H+ (R01773, EC 1.1.1.3). Catalysed by homoserine dehydrogenase: L3i22_098010. Alternatively: L-Homoserine + NADP+ <=> L-Aspartate 4-semialdehyde + NADPH + H+ (R01775, EC 1.1.1.3). Catalysed by homoserine dehydrogenase: L3i22_098010.
Step 4: L-Homoserine <=> O-Succinyl-L-homoserine. Succinyl-CoA + L-Homoserine <=> CoA + O-Succinyl-L-homoserine (R01777, EC 2.3.1.46). Catalysed by homoserine O-acetyltransferase/O-succinyltransferase: metX (L3i22_063170).
Step 5: O-Succinyl-L-homoserine => L-Cystathionine. O-Succinyl-L-homoserine + L-Cysteine <=> L-Cystathionine + Succinate (R03260, EC 2.5.1.48). Catalysed by cystathionine gamma-synthase: L3i22_008220.
Step 6: From the product of step 3: L-Homoserine => O-Phospho-L-homoserine. ATP + L-Homoserine <=> ADP + O-Phospho-L-homoserine (R01771, EC 2.7.1.39). Catalysed by homoserine kinase: thrB (L3i22_097950).
Step 7: O-Phospho-L-homoserine => L-Cystathionine. Reaction R13363.
Step 8: L-Cystathionine => L-Homocysteine. L-Cystathionine + H2O <=> L-Homocysteine + Ammonia + Pyruvate (R01286, EC 4.4.1.13). Catalysed by cysteine-S-conjugate beta-lyase: L3i22_036110.
Step 9: L-Homocysteine => L-Methionine. 5-Methyltetrahydrofolate + L-Homocysteine <=> Tetrahydrofolate + L-Methionine (R00946, EC 2.1.1.13). Catalysed by 5-methyltetrahydrofolate--homocysteine methyltransferase: metH (L3i22_019210). Alternatively: 5-Methyltetrahydropteroyltri-L-glutamate + L-Homocysteine <=> Tetrahydropteroyltri-L-glutamate + L-Methionine (R04405, EC 2.1.1.14). Catalysed by 5-methyltetrahydropteroyltriglutamate--homocysteine methyltransferase: metE (L3i22_047740).

Cysteine biosynthesis, homocysteine + serine => cysteine (module M00338, complete in this genome)
Step 1: L-Serine + L-Homocysteine => L-Cystathionine. L-Serine + L-Homocysteine <=> L-Cystathionine + H2O (R01290, EC 4.2.1.22). Catalysed by cystathionine beta-synthase: L3i22_008100, L3i22_068560.
Step 2: L-Cystathionine <=> L-Cysteine. L-Cystathionine + H2O <=> L-Cysteine + Ammonia + 2-Oxobutanoate (R01001, EC 4.4.1.1). Catalysed by cystathionine gamma-lyase: cysA (L3i22_096610).

Methionine degradation (module M00035, partly present)
Step 1: L-Methionine => S-Adenosyl-L-methionine. Orthophosphate + Diphosphate + S-Adenosyl-L-methionine <=> ATP + L-Methionine + H2O (R00177, EC 2.5.1.6). Catalysed by S-adenosylmethionine synthetase: metK (L3i22_087440).
Step 2: S-Adenosyl-L-methionine => S-Adenosyl-L-homocysteine. Reaction R04858.
Step 3: S-Adenosyl-L-homocysteine => L-Homocysteine. S-Adenosyl-L-homocysteine + H2O <=> Adenosine + L-Homocysteine (R00192, EC 3.13.2.1). Catalysed by adenosylhomocysteinase: ahcY (L3i22_004230).
Step 4: L-Serine + L-Homocysteine => L-Cystathionine. Reaction R01290 (L3i22_008100, L3i22_068560), as in step 1 of module M00338.

Further reactions
- S-Adenosyl-L-methionine => S-Adenosylmethioninamine. S-Adenosyl-L-methionine + H+ <=> S-Adenosylmethioninamine + CO2 (R00178, EC 4.1.1.50). Catalysed by S-adenosylmethionine decarboxylase: L3i22_010410.
- 5'-Methylthioadenosine => S-Methyl-5-thio-D-ribose 1-phosphate. 5'-Methylthioadenosine + Orthophosphate <=> Adenine + S-Methyl-5-thio-D-ribose 1-phosphate (R01402, EC 2.4.2.28). Catalysed by 5'-methylthioadenosine phosphorylase: L3i22_009520.
- S-Methyl-5-thio-D-ribose 1-phosphate <=> S-Methyl-5-thio-D-ribulose 1-phosphate (R04420, EC 5.3.1.23). Catalysed by methylthioribose-1-phosphate isomerase: mtnA (L3i22_104790).
- L-Methionine => Methanethiol. L-Methionine + H2O <=> Methanethiol + Ammonia + 2-Oxobutanoate (R00654, EC 4.4.1.11). Catalysed by methionine-gamma-lyase: L3i22_008960.
- Methanethiol => L-Methionine. O-Acetyl-L-homoserine + Methanethiol <=> L-Methionine + Acetate (R00651, EC 2.5.1.49). Catalysed by O-acetylhomoserine (thiol)-lyase: L3i22_063180.
- L-Homoserine => O-Acetyl-L-homoserine. Acetyl-CoA + L-Homoserine <=> CoA + O-Acetyl-L-homoserine (R01776, EC 2.3.1.31). Catalysed by homoserine O-acetyltransferase/O-succinyltransferase: metX.
- O-Acetyl-L-homoserine => L-Homocysteine. O-Acetyl-L-homoserine + Hydrogen sulfide <=> L-Homocysteine + Acetate (R01287, EC 2.5.1.49). Catalysed by O-acetylhomoserine (thiol)-lyase: L3i22_063180.
- O-Acetyl-L-homoserine => L-Homocysteine. O-Acetyl-L-homoserine + Thiosulfate + Thioredoxin + H+ <=> L-Homocysteine + Sulfite + Thioredoxin disulfide + Acetate (R02026). Catalysed by cystathionine gamma-synthase: L3i22_008220; O-acetylhomoserine (thiol)-lyase: L3i22_063180.
- O-Acetyl-L-homoserine => L-Cystathionine. O-Acetyl-L-homoserine + L-Cysteine <=> L-Cystathionine + Acetate (R03217, EC 2.5.1.48). Catalysed by cystathionine gamma-synthase: L3i22_008220.
- O-Succinyl-L-homoserine => 2-Oxobutanoate. O-Succinyl-L-homoserine + H2O <=> 2-Oxobutanoate + Succinate + Ammonia (R00999, EC 2.5.1.48). Catalysed by cystathionine gamma-synthase: L3i22_008220.
- 2-Oxobutanoate <=> (S)-2-Aminobutanoate. (S)-2-Aminobutanoate + 2-Oxoglutarate <=> 2-Oxobutanoate + L-Glutamate (R10991, EC 2.6.1.42). Catalysed by branched-chain amino acid aminotransferase: ilvE2 (L3i22_059710), L3i22_096890.
- (S)-2-Aminobutanoate => gamma-L-Glutamyl-L-2-aminobutyrate. ATP + L-Glutamate + (S)-2-Aminobutanoate <=> ADP + Orthophosphate + gamma-L-Glutamyl-L-2-aminobutyrate (R10993, EC 6.3.2.2). Catalysed by glutamate---cysteine ligase: egtA (L3i22_024760), gshA (L3i22_086980).
- O-Succinyl-L-homoserine => L-Homocysteine. O-Succinyl-L-homoserine + Hydrogen sulfide <=> L-Homocysteine + Succinate (R01288, EC 2.5.1.48). Catalysed by cystathionine gamma-synthase: L3i22_008220.
- L-Cysteine <=> Pyruvate. L-Cysteine + H2O <=> Hydrogen sulfide + Pyruvate + Ammonia (R00782, EC 4.4.1.1, 4.4.1.13). Catalysed by cystathionine gamma-lyase: cysA; cysteine-S-conjugate beta-lyase: L3i22_036110.
- 3-Sulfino-L-alanine => 3-Sulfinylpyruvate. 3-Sulfino-L-alanine + 2-Oxoglutarate <=> 3-Sulfinylpyruvate + L-Glutamate (R02619, EC 2.6.1.1). Catalysed by aspartate aminotransferase: L3i22_033890.
- Mercaptopyruvate => Pyruvate. Mercaptopyruvate + Thioredoxin <=> Hydrogen sulfide + Pyruvate + Thioredoxin disulfide (R03105, EC 2.8.1.2). Catalysed by thiosulfate/3-mercaptopyruvate sulfurtransferase: sseA (L3i22_000220), L3i22_006080, L3i22_019990, L3i22_103070.
- L-Cysteine <=> Mercaptopyruvate. L-Cysteine + 2-Oxoglutarate <=> Mercaptopyruvate + Glutamate (R00896, EC 2.6.1.1). Catalysed by aspartate aminotransferase: L3i22_033890.
- L-Cysteate <=> 3-Sulfopyruvate. L-Cysteate + 2-Oxoglutarate <=> 3-Sulfopyruvate + L-Glutamate (R02433, EC 2.6.1.1). Catalysed by aspartate aminotransferase: L3i22_033890.
- L-Cystine => Thiocysteine. L-Cystine + H2O <=> Pyruvate + Ammonia + Thiocysteine (R02408, EC 4.4.1.1, 4.4.1.13). Catalysed by cystathionine gamma-lyase: cysA; cysteine-S-conjugate beta-lyase: L3i22_036110.
- L-Serine => Dehydroalanine. L-Serine <=> Dehydroalanine + H2O (R00590, EC 4.3.1.17). Catalysed by L-serine dehydratase: sdaA (L3i22_057610).
- O-Phospho-L-serine <=> 3-Phosphonooxypyruvate. O-Phospho-L-serine + 2-Oxoglutarate <=> 3-Phosphonooxypyruvate + L-Glutamate (R04173, EC 2.6.1.52). Catalysed by phosphoserine aminotransferase: serC (L3i22_003410).
- 3-Phosphonooxypyruvate <=> 3-Phospho-D-glycerate. 3-Phospho-D-glycerate + NAD+ <=> 3-Phosphonooxypyruvate + NADH + H+ (R01513, EC 1.1.1.95). Catalysed by D-3-phosphoglycerate dehydrogenase / 2-oxoglutarate reductase: serA (L3i22_011760), L3i22_096920.
- O-Acetyl-L-serine => S-Sulfo-L-cysteine. O-Acetyl-L-serine + Thiosulfate <=> S-Sulfo-L-cysteine + Acetate (R03132, EC 2.5.1.144). Catalysed by S-sulfo-L-cysteine synthase (O-acetyl-L-serine-dependent): L3i22_081840.
- (2R)-3-Sulfolactate <=> 3-Sulfopyruvate. (2R)-3-Sulfolactate + NAD+ <=> 3-Sulfopyruvate + NADH + H+ (R07136, EC 1.1.1.37). Catalysed by malate dehydrogenase: mdh (L3i22_026000).

Modules complete in this genome
- Cysteine biosynthesis, homocysteine + serine => cysteine (M00338)
- Methionine biosynthesis, aspartate => homoserine => methionine (M00017)
